One subsystem of GCA_000020225.1 (dienerlab/2026_strain_course), a genome-scale metabolic model of an organism or community that the file does not name: 3 reactions and 2 genes.

reaction | equation | compartment | EC | gene rule | PMID
Formate:tetrahydrofolate ligase (ADP-forming) | ATP + Formate + Tetrahydrofolate → Phosphate + ADP + 10-Formyltetrahydrofolate | cytosol | 6.3.4.3 | CP001071_1_1871 | -
5,10-Methenyltetrahydrofolate 5-hydrolase(decyclizing) | H2O + 5-10-Methenyltetrahydrofolate ⇌ H+ + 10-Formyltetrahydrofolate | cytosol | 3.5.4.9 | CP001071_1_1644 | -
5,10-methylenetetrahydrofolate:NADP+ oxidoreductase | NADP + 5-10-Methylenetetrahydrofolate ⇌ NADPH + 5-10-Methenyltetrahydrofolate | cytosol | 1.5.1.5 | CP001071_1_1644 | -

Subsystem: reductive acetyl coenzyme A pathway I (homoacetogenic bacteria)